Generic genome-scale metabolic model of Homo sapiens (QuantitativeBiology/ai-hackathon-humangem): Vitamin B12 metabolism
Organism: Homo sapiens
3 reactions and 2 genes.

1. aquacob(III)alamin reduction
   2 aquacob(III)alamin + NADH → 2 cob(II)alamin + H+ + 2 H2O + NAD+  (cytosol)
   Rhea 24474, 24472; KEGG R00097; MetaNetX MNXR204385

2. ATP:cob(I)alamin Co-beta-adenosyltransferase, EC 2.5.1.17
   cob(II)alamin + NADH ⇌ cob(I)alamin + H+ + NAD+  (mitochondria)
   Genes: MMAB or MMAA
   Rhea 28671

3. ATP:cob(I)alamin Co-beta-adenosyltransferase, EC 2.5.1.17
   ATP + cob(I)alamin + H+ ⇌ cobamide-coenzyme + triphosphate  (mitochondria)
   Genes: MMAB or MMAA
   KEGG R01492; MetaNetX MNXR126347